Pathway: 2-Oxocarboxylic acid metabolism - Methanocaldococcus fervens
KEGG pathway mfe01210
Organism: Methanocaldococcus fervens (Prokaryotes > Archaea > Methanobacteriota > Methanocaldococcus)
Projected from a reference pathway through KEGG orthologs, so not all of it need apply to this organism.
Class: Pathway map

2-Oxocarboxylic acids, also called 2-oxo acids and alpha-keto acids, are the most elementary set of metabolites that includes pyruvate (2-oxopropanoate), 2-oxobutanoate, oxaloacetate (2-oxosuccinate) and 2-oxoglutarate. This diagram illustrates the architecture of chain extension and modification reaction modules for 2-oxocarboxylic acids. The chain extension module RM001 is a tricarboxylic pathway where acetyl-CoA derived carbon is used to extend the chain length by one. The chain modification modules RM002 (including RM032) and RM033, together with a reductive amination step (RC00006 or RC00036), generate basic and branched-chain amino acids, respectively. The modification module RM030 is used in the biosynthesis of glucosinolates, a class of plant secondary metabolites, for conversion to oxime followed by addition of thio-glucose moiety. Furthermore, the chain extension from 2-oxoadipate to 2-oxosuberate is followed by coenzyme B biosynthesis in methonogenic archaea.

2-Oxocarboxylic acid chain extension, 2-oxoglutarate => 2-oxoadipate => 2-oxopimelate => 2-oxosuberate (module M00608, complete in this genome)
Step 1: 2-Oxoglutarate + Acetyl-CoA => (R)-2-Hydroxybutane-1,2,4-tricarboxylate. Acetyl-CoA + H2O + 2-Oxoglutarate <=> (R)-2-Hydroxybutane-1,2,4-tricarboxylate + CoA (R00271, EC 2.3.3.14). Catalysed by methanogen homocitrate synthase: Mefer_0710.
Step 2: (R)-2-Hydroxybutane-1,2,4-tricarboxylate => (Z)-But-1-ene-1,2,4-tricarboxylate. (R)-2-Hydroxybutane-1,2,4-tricarboxylate <=> (Z)-But-1-ene-1,2,4-tricarboxylate + H2O (R03444, EC 4.2.1.114). Catalysed by methanogen homoaconitase large subunit: Mefer_1231; methanogen homoaconitase small subunit: Mefer_0048.
Step 3: (Z)-But-1-ene-1,2,4-tricarboxylate => Homoisocitrate. Homoisocitrate <=> (Z)-But-1-ene-1,2,4-tricarboxylate + H2O (R04371, EC 4.2.1.114). Catalysed by methanogen homoaconitase large subunit: Mefer_1231; methanogen homoaconitase small subunit: Mefer_0048.
  Alternative to steps 2-3: (R)-2-Hydroxybutane-1,2,4-tricarboxylate <=> Homoisocitrate (R09720, EC 4.2.1.114). Catalysed by methanogen homoaconitase large subunit: Mefer_1231; methanogen homoaconitase small subunit: Mefer_0048.
Step 4: Homoisocitrate => 2-Oxoadipate. Homoisocitrate + NAD+ <=> 2-Oxoadipate + CO2 + NADH + H+ (R01934, EC 1.1.1.87). Catalysed by methanogen homoisocitrate dehydrogenase: Mefer_0957.
Step 5: 2-Oxoadipate + Acetyl-CoA => (R)-(Homo)2-citrate. 2-Oxoadipate + Acetyl-CoA + H2O <=> (R)-(Homo)2-citrate + CoA (R08331, EC 2.3.3.-). Catalysed by methanogen homocitrate synthase: Mefer_0710.
Step 6: (R)-(Homo)2-citrate => cis-(Homo)2-aconitate. (R)-(Homo)2-citrate <=> cis-(Homo)2-aconitate + H2O (R10392, EC 4.2.1.114). Catalysed by methanogen homoaconitase large subunit: Mefer_1231; methanogen homoaconitase small subunit: Mefer_0048.
Step 7: cis-(Homo)2-aconitate => (-)-threo-Iso(homo)2-citrate. cis-(Homo)2-aconitate + H2O <=> (-)-threo-Iso(homo)2-citrate (R10393, EC 4.2.1.114). Catalysed by methanogen homoaconitase large subunit: Mefer_1231; methanogen homoaconitase small subunit: Mefer_0048.
  Alternative to steps 6-7: (R)-(Homo)2-citrate <=> (-)-threo-Iso(homo)2-citrate (R10391, EC 4.2.1.114). Catalysed by methanogen homoaconitase large subunit: Mefer_1231; methanogen homoaconitase small subunit: Mefer_0048.
Step 8: (-)-threo-Iso(homo)2-citrate => 2-Oxopimelate. (-)-threo-Iso(homo)2-citrate + NAD+ <=> 2-Oxopimelate + CO2 + NADH + H+ (R08214, EC 1.1.1.-). Catalysed by methanogen homoisocitrate dehydrogenase: Mefer_0957.
Step 9: 2-Oxopimelate + Acetyl-CoA => (R)-(Homo)3-citrate. 2-Oxopimelate + Acetyl-CoA + H2O <=> (R)-(Homo)3-citrate + CoA (R08332, EC 2.3.3.-). Catalysed by methanogen homocitrate synthase: Mefer_0710.
Step 10: (R)-(Homo)3-citrate => cis-(Homo)3-aconitate. (R)-(Homo)3-citrate <=> cis-(Homo)3-aconitate + H2O (R10395, EC 4.2.1.114). Catalysed by methanogen homoaconitase large subunit: Mefer_1231; methanogen homoaconitase small subunit: Mefer_0048.
Step 11: cis-(Homo)3-aconitate => (-)-threo-Iso(homo)3-citrate. cis-(Homo)3-aconitate + H2O <=> (-)-threo-Iso(homo)3-citrate (R10396, EC 4.2.1.114). Catalysed by methanogen homoaconitase large subunit: Mefer_1231; methanogen homoaconitase small subunit: Mefer_0048.
  Alternative to steps 10-11: (R)-(Homo)3-citrate <=> (-)-threo-Iso(homo)3-citrate (R10394, EC 4.2.1.114). Catalysed by methanogen homoaconitase large subunit: Mefer_1231; methanogen homoaconitase small subunit: Mefer_0048.
Step 12: (-)-threo-Iso(homo)3-citrate => 2-Oxosuberate. (-)-threo-Iso(homo)3-citrate + NAD+ <=> 2-Oxosuberate + CO2 + NADH + H+ (R08215, EC 1.1.1.-). Catalysed by methanogen homoisocitrate dehydrogenase: Mefer_0957.

Valine/isoleucine biosynthesis, pyruvate => valine / 2-oxobutanoate => isoleucine (module M00019, complete in this genome)
Step 1: Pyruvate => (S)-2-Acetolactate. (S)-2-Acetolactate + CO2 <=> 2 Pyruvate (R00226, EC 2.2.1.6). Catalysed by acetolactate synthase I/II/III large subunit: Mefer_0138, Mefer_0954; acetolactate synthase I/III small subunit: Mefer_0195.
Step 2: (S)-2-Acetolactate <=> 3-Hydroxy-3-methyl-2-oxobutanoic acid (R05071, EC 1.1.1.86). Catalysed by ketol-acid reductoisomerase: Mefer_1479.
Step 3: 3-Hydroxy-3-methyl-2-oxobutanoic acid => (R)-2,3-Dihydroxy-3-methylbutanoate. (R)-2,3-Dihydroxy-3-methylbutanoate + NADP+ <=> 3-Hydroxy-3-methyl-2-oxobutanoic acid + NADPH + H+ (R04440, EC 1.1.1.86). Catalysed by ketol-acid reductoisomerase: Mefer_1479.
  Alternative to steps 2-3: (S)-2-Acetolactate => (R)-2,3-Dihydroxy-3-methylbutanoate. (R)-2,3-Dihydroxy-3-methylbutanoate + NADP+ <=> (S)-2-Acetolactate + NADPH + H+ (R04439, EC 1.1.1.86). Catalysed by ketol-acid reductoisomerase: Mefer_1479.
Step 4: (R)-2,3-Dihydroxy-3-methylbutanoate => 3-Methyl-2-oxobutanoic acid. (R)-2,3-Dihydroxy-3-methylbutanoate <=> 3-Methyl-2-oxobutanoic acid + H2O (R04441, EC 4.2.1.9). Catalysed by dihydroxy-acid dehydratase: Mefer_0042.
Step 5: 3-Methyl-2-oxobutanoic acid <=> L-Valine. L-Valine + 2-Oxoglutarate <=> 3-Methyl-2-oxobutanoic acid + L-Glutamate (R01214, EC 2.6.1.42). Catalysed by branched-chain amino acid aminotransferase: Mefer_0910.
Step 6: New starting compound: 2-Oxobutanoate => (S)-2-Aceto-2-hydroxybutanoate. Pyruvate + 2-Oxobutanoate <=> (S)-2-Aceto-2-hydroxybutanoate + CO2 (R08648, EC 2.2.1.6). Catalysed by acetolactate synthase I/II/III large subunit: Mefer_0138, Mefer_0954; acetolactate synthase I/III small subunit: Mefer_0195.
Step 7: (S)-2-Aceto-2-hydroxybutanoate <=> (R)-3-Hydroxy-3-methyl-2-oxopentanoate (R05069, EC 1.1.1.86). Catalysed by ketol-acid reductoisomerase: Mefer_1479.
Step 8: (R)-3-Hydroxy-3-methyl-2-oxopentanoate => (R)-2,3-Dihydroxy-3-methylpentanoate. (R)-2,3-Dihydroxy-3-methylpentanoate + NADP+ <=> (R)-3-Hydroxy-3-methyl-2-oxopentanoate + NADPH + H+ (R05068, EC 1.1.1.86). Catalysed by ketol-acid reductoisomerase: Mefer_1479.
Step 9: (R)-2,3-Dihydroxy-3-methylpentanoate => (S)-3-Methyl-2-oxopentanoic acid. (R)-2,3-Dihydroxy-3-methylpentanoate <=> (S)-3-Methyl-2-oxopentanoic acid + H2O (R05070, EC 4.2.1.9). Catalysed by dihydroxy-acid dehydratase: Mefer_0042.
Step 10: (S)-3-Methyl-2-oxopentanoic acid <=> L-Isoleucine. L-Isoleucine + 2-Oxoglutarate <=> (S)-3-Methyl-2-oxopentanoic acid + L-Glutamate (R02199, EC 2.6.1.42). Catalysed by branched-chain amino acid aminotransferase: Mefer_0910.

Ornithine biosynthesis, glutamate => ornithine (module M00028, complete in this genome)
Step 1: L-Glutamate => N-Acetyl-L-glutamate. Acetyl-CoA + L-Glutamate <=> CoA + N-Acetyl-L-glutamate (R00259, EC 2.3.1.1). Catalysed by glutamate N-acetyltransferase / amino-acid N-acetyltransferase: Mefer_0362.
Step 2: N-Acetyl-L-glutamate => N-Acetyl-L-glutamate 5-phosphate. ATP + N-Acetyl-L-glutamate <=> ADP + N-Acetyl-L-glutamate 5-phosphate (R02649, EC 2.7.2.8). Catalysed by acetylglutamate kinase: Mefer_0413.
Step 3: N-Acetyl-L-glutamate 5-phosphate => N-Acetyl-L-glutamate 5-semialdehyde. N-Acetyl-L-glutamate 5-semialdehyde + Orthophosphate + NADP+ <=> N-Acetyl-L-glutamate 5-phosphate + NADPH + H+ (R03443, EC 1.2.1.38). Catalysed by N-acetyl-gamma-glutamyl-phosphate reductase: Mefer_0772.
Step 4: N-Acetyl-L-glutamate 5-semialdehyde => N-Acetylornithine. N-Acetylornithine + 2-Oxoglutarate <=> N-Acetyl-L-glutamate 5-semialdehyde + L-Glutamate (R02283, EC 2.6.1.11). Catalysed by acetylornithine/N-succinyldiaminopimelate aminotransferase: Mefer_1071.
Step 5: N-Acetylornithine => L-Ornithine. N-Acetylornithine + H2O <=> Acetate + L-Ornithine (R00669, EC 3.5.1.16). Catalysed by acetylornithine deacetylase: Mefer_0895. Alternatively: N-Acetylornithine + L-Glutamate <=> L-Ornithine + N-Acetyl-L-glutamate (R02282, EC 2.3.1.35). Catalysed by glutamate N-acetyltransferase / amino-acid N-acetyltransferase: Mefer_0362.

Isoleucine biosynthesis, pyruvate => 2-oxobutanoate (module M00535, complete in this genome)
Step 1: Pyruvate => (R)-2-Methylmalate. Acetyl-CoA + Pyruvate + H2O <=> (R)-2-Methylmalate + CoA (R07399, EC 2.3.3.21). Catalysed by (R)-citramalate synthase: Mefer_0142.
Step 2: (R)-2-Methylmalate => 2-Methylmaleate. (R)-2-Methylmalate <=> 2-Methylmaleate + H2O (R03896, EC 4.2.1.35). Catalysed by 3-isopropylmalate/(R)-2-methylmalate dehydratase large subunit: Mefer_0713; 3-isopropylmalate/(R)-2-methylmalate dehydratase small subunit: Mefer_0041.
Step 3: 2-Methylmaleate => D-erythro-3-Methylmalate. 2-Methylmaleate + H2O <=> D-erythro-3-Methylmalate (R03898, EC 4.2.1.35). Catalysed by 3-isopropylmalate/(R)-2-methylmalate dehydratase large subunit: Mefer_0713; 3-isopropylmalate/(R)-2-methylmalate dehydratase small subunit: Mefer_0041.
Step 4: D-erythro-3-Methylmalate => 2-Oxobutanoate. 2-Oxobutanoate + CO2 + NADH + H+ <=> D-erythro-3-Methylmalate + NAD+ (R00994, EC 1.1.1.85). Catalysed by 3-isopropylmalate dehydrogenase: Mefer_1072.

Leucine biosynthesis, 2-oxoisovalerate => 2-oxoisocaproate (module M00432, complete in this genome)
Step 1: 3-Methyl-2-oxobutanoic acid + Acetyl-CoA => alpha-Isopropylmalate. alpha-Isopropylmalate + CoA <=> Acetyl-CoA + 3-Methyl-2-oxobutanoic acid + H2O (R01213, EC 2.3.3.13). Catalysed by 2-isopropylmalate synthase: Mefer_0244.
Step 2: alpha-Isopropylmalate => (2R,3S)-3-Isopropylmalate. alpha-Isopropylmalate <=> 2-Isopropylmaleate + H2O (R03968, EC 4.2.1.33). Catalysed by 3-isopropylmalate/(R)-2-methylmalate dehydratase large subunit: Mefer_0713; 3-isopropylmalate/(R)-2-methylmalate dehydratase small subunit: Mefer_0041. Then: (2R,3S)-3-Isopropylmalate <=> 2-Isopropylmaleate + H2O (R04001, EC 4.2.1.33). Catalysed by 3-isopropylmalate/(R)-2-methylmalate dehydratase large subunit: Mefer_0713; 3-isopropylmalate/(R)-2-methylmalate dehydratase small subunit: Mefer_0041.
Step 3: (2R,3S)-3-Isopropylmalate => 4-Methyl-2-oxopentanoate. (2R,3S)-3-Isopropylmalate + NAD+ <=> (2S)-2-Isopropyl-3-oxosuccinate + NADH + H+ (R04426, EC 1.1.1.85). Catalysed by 3-isopropylmalate dehydrogenase: Mefer_1072. Then: 4-Methyl-2-oxopentanoate + CO2 <=> (2S)-2-Isopropyl-3-oxosuccinate (R01652). Non-enzymatic.

Further reactions
  L-Aspartate => 4-Phospho-L-aspartate. ATP + L-Aspartate <=> ADP + 4-Phospho-L-aspartate (R00480, EC 2.7.2.4). Catalysed by aspartate kinase: Mefer_1354.
  4-Phospho-L-aspartate => L-Aspartate 4-semialdehyde. L-Aspartate 4-semialdehyde + Orthophosphate + NADP+ <=> 4-Phospho-L-aspartate + NADPH + H+ (R02291, EC 1.2.1.11). Catalysed by aspartate-semialdehyde dehydrogenase: Mefer_0474.
  Links 2-Oxoglutarate + L-Phenylalanine and L-Glutamate + Phenylpyruvate. L-Phenylalanine + 2-Oxoglutarate <=> Phenylpyruvate + L-Glutamate (R00694, EC 2.6.1.1). Catalysed by aspartate aminotransferase: Mefer_0825.
  Links 2-Oxoglutarate + L-Tyrosine and L-Glutamate + 3-(4-Hydroxyphenyl)pyruvate. L-Tyrosine + 2-Oxoglutarate <=> 3-(4-Hydroxyphenyl)pyruvate + L-Glutamate (R00734, EC 2.6.1.1). Catalysed by aspartate aminotransferase: Mefer_0825.
  2-Oxoglutarate => Succinyl-CoA. 2 Reduced ferredoxin + Succinyl-CoA + CO2 + 2 H+ <=> 2 Oxidized ferredoxin + 2-Oxoglutarate + CoA (R01197, EC 1.2.7.11, 1.2.7.3). Catalysed by 2-oxoglutarate/2-oxoacid ferredoxin oxidoreductase subunit alpha: Mefer_0139; 2-oxoglutarate/2-oxoacid ferredoxin oxidoreductase subunit beta: Mefer_0783; 2-oxoglutarate ferredoxin oxidoreductase subunit delta: Mefer_0499; 2-oxoglutarate ferredoxin oxidoreductase subunit gamma: Mefer_0782.
  2-Oxoglutarate => Succinyl-CoA. 2-Oxoglutarate + CoA + NAD+ <=> Succinyl-CoA + CO2 + NADH + H+ (R08549, EC 1.2.1.105). Catalysed by dihydrolipoyl dehydrogenase: Mefer_0246.
  Homoisocitrate => Oxaloglutarate. Homoisocitrate + NAD+ <=> Oxaloglutarate + NADH + H+ (R04862, EC 1.1.1.87). Catalysed by methanogen homoisocitrate dehydrogenase: Mefer_0957.
  Oxaloglutarate => 2-Oxoadipate. Oxaloglutarate <=> 2-Oxoadipate + CO2 (R01936, EC 1.1.1.87). Catalysed by methanogen homoisocitrate dehydrogenase: Mefer_0957.
  2-Oxoadipate => Glutaryl-CoA. 2-Oxoadipate + CoA + NAD+ <=> Glutaryl-CoA + CO2 + NADH + H+ (R01933, EC 1.2.1.-). Catalysed by dihydrolipoyl dehydrogenase: Mefer_0246.
  Pyruvate => Acetyl-CoA. Pyruvate + CoA + NAD+ <=> Acetyl-CoA + CO2 + NADH + H+ (R00209, EC 1.2.1.104). Catalysed by dihydrolipoyl dehydrogenase: Mefer_0246.
  Pyruvate => Acetyl-CoA. 2 Reduced ferredoxin + Acetyl-CoA + CO2 + 2 H+ <=> 2 Oxidized ferredoxin + Pyruvate + CoA (R01196, EC 1.2.7.1, 1.2.7.11). Catalysed by pyruvate ferredoxin oxidoreductase alpha subunit: Mefer_0884; pyruvate ferredoxin oxidoreductase beta subunit: Mefer_0883; pyruvate ferredoxin oxidoreductase delta subunit: Mefer_0885; pyruvate ferredoxin oxidoreductase gamma subunit: Mefer_0886; 2-oxoglutarate/2-oxoacid ferredoxin oxidoreductase subunit alpha: Mefer_0139; 2-oxoglutarate/2-oxoacid ferredoxin oxidoreductase subunit beta: Mefer_0783.
  3-Methyl-2-oxobutanoic acid => 2-Methylpropanoyl-CoA. 3-Methyl-2-oxobutanoic acid + CoA + NAD+ <=> 2-Methylpropanoyl-CoA + CO2 + NADH + H+ (R01210, EC 1.2.1.25). Catalysed by dihydrolipoyl dehydrogenase: Mefer_0246.
  2-Oxobutanoate => Propanoyl-CoA. 2 Oxidized ferredoxin + 2-Oxobutanoate + CoA <=> 2 Reduced ferredoxin + Propanoyl-CoA + CO2 + 2 H+ (R01199, EC 1.2.7.1). Catalysed by pyruvate ferredoxin oxidoreductase alpha subunit: Mefer_0884; pyruvate ferredoxin oxidoreductase beta subunit: Mefer_0883; pyruvate ferredoxin oxidoreductase delta subunit: Mefer_0885; pyruvate ferredoxin oxidoreductase gamma subunit: Mefer_0886.
  2-Oxobutanoate <=> (S)-2-Aminobutanoate. (S)-2-Aminobutanoate + 2-Oxoglutarate <=> 2-Oxobutanoate + L-Glutamate (R10991, EC 2.6.1.42). Catalysed by branched-chain amino acid aminotransferase: Mefer_0910.
  (S)-3-Methyl-2-oxopentanoic acid => (S)-2-Methylbutanoyl-CoA. (S)-3-Methyl-2-oxopentanoic acid + CoA + NAD+ <=> (S)-2-Methylbutanoyl-CoA + CO2 + NADH + H+ (R03171, EC 1.2.1.25). Catalysed by dihydrolipoyl dehydrogenase: Mefer_0246.
  Oxaloacetate <=> L-Aspartate. L-Aspartate + 2-Oxoglutarate <=> Oxaloacetate + L-Glutamate (R00355, EC 2.6.1.1). Catalysed by aspartate aminotransferase: Mefer_0825.
  alpha-Isopropylmalate => (2R,3S)-3-Isopropylmalate. (2R,3S)-3-Isopropylmalate <=> alpha-Isopropylmalate (R10170, EC 4.2.1.33). Catalysed by 3-isopropylmalate/(R)-2-methylmalate dehydratase large subunit: Mefer_0713; 3-isopropylmalate/(R)-2-methylmalate dehydratase small subunit: Mefer_0041.
  (2R,3S)-3-Isopropylmalate => 4-Methyl-2-oxopentanoate. (2R,3S)-3-Isopropylmalate + NAD+ <=> 4-Methyl-2-oxopentanoate + CO2 + NADH + H+ (R10052, EC 1.1.1.85). Catalysed by 3-isopropylmalate dehydrogenase: Mefer_1072.
  4-Methyl-2-oxopentanoate <=> L-Leucine. L-Leucine + 2-Oxoglutarate <=> 4-Methyl-2-oxopentanoate + L-Glutamate (R01090, EC 2.6.1.42). Catalysed by branched-chain amino acid aminotransferase: Mefer_0910.
  4-Methyl-2-oxopentanoate => 3-Methylbutanoyl-CoA. 4-Methyl-2-oxopentanoate + CoA + NAD+ <=> 3-Methylbutanoyl-CoA + CO2 + NADH + H+ (R01651, EC 1.2.1.25). Catalysed by dihydrolipoyl dehydrogenase: Mefer_0246.
  2-(2'-Methylthio)ethylmalic acid <=> 3-(2'-Methylthio)ethylmalic acid (R08620, EC 4.2.1.170). Catalysed by 3-isopropylmalate/(R)-2-methylmalate dehydratase large subunit: Mefer_0713.
  Links 2-Oxo-5-methylthiopentanoic acid and Homomethionine. 2-Oxo-5-methylthiopentanoic acid + L-Amino acid <=> Homomethionine + 2-Oxo acid (R08622, EC 2.6.1.-). Catalysed by branched-chain amino acid aminotransferase: Mefer_0910.
  2-(3'-Methylthio)propylmalic acid <=> 3-(3'-Methylthio)propylmalic acid (R08624, EC 4.2.1.170). Catalysed by 3-isopropylmalate/(R)-2-methylmalate dehydratase large subunit: Mefer_0713.
  Links 2-Oxo-6-methylthiohexanoic acid and Dihomomethionine. 2-Oxo-6-methylthiohexanoic acid + L-Amino acid <=> Dihomomethionine + 2-Oxo acid (R08626, EC 2.6.1.-). Catalysed by branched-chain amino acid aminotransferase: Mefer_0910.
  2-(4'-Methylthio)butylmalic acid <=> 3-(4'-Methylthio)butylmalic acid (R08628, EC 4.2.1.170). Catalysed by 3-isopropylmalate/(R)-2-methylmalate dehydratase large subunit: Mefer_0713.
  2-(5'-Methylthio)pentylmalic acid <=> 3-(5'-Methylthio)pentylmalic acid (R08634, EC 4.2.1.170). Catalysed by 3-isopropylmalate/(R)-2-methylmalate dehydratase large subunit: Mefer_0713.
  2-(6'-Methylthio)hexylmalic acid <=> 3-(6'-Methylthio)hexylmalic acid (R08641, EC 4.2.1.170). Catalysed by 3-isopropylmalate/(R)-2-methylmalate dehydratase large subunit: Mefer_0713.
  2-(7'-Methylthio)heptylmalic acid <=> 3-(7'-Methylthio)heptylmalic acid (R08645, EC 4.2.1.170). Catalysed by 3-isopropylmalate/(R)-2-methylmalate dehydratase large subunit: Mefer_0713.

Modules complete in this genome
  Valine/isoleucine biosynthesis, pyruvate => valine / 2-oxobutanoate => isoleucine (M00019)
  Ornithine biosynthesis, glutamate => ornithine (M00028)
  Isoleucine biosynthesis, pyruvate => 2-oxobutanoate (M00535)
  2-Oxocarboxylic acid chain extension, 2-oxoglutarate => 2-oxoadipate => 2-oxopimelate => 2-oxosuberate (M00608)
  Leucine biosynthesis, 2-oxoisovalerate => 2-oxoisocaproate (M00432)
  Pyruvate oxidation, pyruvate => acetyl-CoA (M00307)

Related pathways
  Citrate cycle (TCA cycle); Arginine biosynthesis; Alanine, aspartate and glutamate metabolism; Glycine, serine and threonine metabolism; Cysteine and methionine metabolism; Valine, leucine and isoleucine biosynthesis; Lysine biosynthesis; Lysine degradation; Pyruvate metabolism; Propanoate metabolism; Methane metabolism
